R_gnavus (DriesClose/Validation-PaRMMoSaHN): 4-amino-2-methyl-5-diphosphomethylpyrimidine biosynthesis II
Organism: an organism or community that the file does not name
4 reactions and 1 gene.

reaction | equation | compartment | EC | gene rule | PMID
ATP:pyridoxal 5'-phosphotransferase | ATP + Pyridoxal => H+ + ADP + Pyridoxal phosphate | cytosol | 2.7.1.35 | BPNJPA_04155 | -
ATP:pyridoxine 5'-phosphotransferase | ATP + Pyridoxol => H+ + ADP + Pyridoxine phosphate | cytosol | 2.7.1.35 | BPNJPA_04155 | -
ATP:pyridoxal 5'-phosphotransferase | ATP + PM => H+ + ADP + Pyridoxamine phosphate | cytosol | 2.7.1.35 | BPNJPA_04155 | -
ATP:4-amino-2-methyl-5-phosphomethylpyrimidine phosphotransferase | H+ + ATP + 4-Amino-5-phosphomethyl-2-methylpyrimidine <=> ADP + 4-Amino-2-methyl-5-diphosphomethylpyrimidine | cytosol | 2.7.4.7 | BPNJPA_04155 | -